One subsystem of Lactobacillus casei strain P1 (Tjmoutinho/Lactobacillus), a genome-scale metabolic model of Lacticaseibacillus casei: 8 reactions and 9 genes.
The model file names no subsystems; reactions are grouped by the subsystem or pathway that their identifiers have in BiGG, VMH, KEGG or MetaCyc, so a group may be only a fragment of its pathway.

reaction | equation | compartment | EC | gene rule | PMID
dTTP:alpha-D-glucose-1-phosphate thymidylyltransferase | Glucose-1-phosphate + TTP <=> PPi + dTDPglucose | cytosol | 2.7.7.24 | 1582__SBML_DOTiSBML_DOT__peg_._2481 | -
dTDPglucose 4,6-hydro-lyase | dTDPglucose => H2O + dTDP-4-oxo-6-deoxy-D-glucose | cytosol | 4.2.1.46 | 1582__SBML_DOTiSBML_DOT__peg_._1376 or 1582__SBML_DOTiSBML_DOT__peg_._2483 | -
dTDP-4-dehydro-6-deoxy-D-glucose 3,5-epimerase | dTDP-4-oxo-6-deoxy-D-glucose <=> dTDP-4-oxo-L-rhamnose | cytosol | 5.1.3.13 | 1582__SBML_DOTiSBML_DOT__peg_._2482 | -
dTDP-6-deoxy-L-mannose:NADP+ 4-oxidoreductase | NADP + dTDP-rhamnose <=> NADPH + H+ + dTDP-4-oxo-L-rhamnose | cytosol | 1.1.1.133 | 1582__SBML_DOTiSBML_DOT__peg_._2484 or 1582__SBML_DOTiSBML_DOT__peg_._2484 | -
1D-myo-Inositol 3-phosphate phosphohydrolase | H2O + Inositol 3-phosphate => Phosphate + L-Inositol | cytosol | 3.1.3.25 | 1582__SBML_DOTiSBML_DOT__peg_._262 | -
myo-Inositol:NAD+ 2-oxidoreductase | NAD + L-Inositol <=> NADH + H+ + 2-Inosose | cytosol | 1.1.1.18 | 1582__SBML_DOTiSBML_DOT__peg_._3114 | -
ATP:streptomycin 6-phosphotransferase | ATP + Streptomycin <=> ADP + Streptomycin 6-phosphate | cytosol | 2.7.1.72 | 1582__SBML_DOTiSBML_DOT__peg_._152 | -
ATP:D-glucose 6-phosphotransferase | ATP + D-Glucose <=> ADP + H+ + D-glucose-6-phosphate | cytosol | 2.7.1.1, 2.7.1.2 | 1582__SBML_DOTiSBML_DOT__peg_._2274 | -

Subsystem: Streptomycin biosynthesis